One subsystem of Lactobacillus nasuensis JCM 17158 (Tjmoutinho/Lactobacillus), a genome-scale metabolic model of Lacticaseibacillus nasuensis JCM 17158: 7 reactions and 9 genes.
The model file names no subsystems; reactions are grouped by the subsystem or pathway that their identifiers have in BiGG, VMH, KEGG or MetaCyc, so a group may be only a fragment of its pathway.

1. Methylthioadenosine methylthioribohydrolase, EC 3.2.2.16, 3.2.2.9
   H2O + 5-Methylthioadenosine <=> Adenine + 5-Methylthio-D-ribose  (cytosol)
   Genes: 1291734_._3_._peg_._2127 and 1291734_._3_._peg_._2127

2. S-Adenosyl-L-homocysteine homocysteinylribohydrolase, EC 3.2.2.9
   H2O + S-Adenosyl-homocysteine <=> Adenine + S-Ribosylhomocysteine  (cytosol)
   Genes: 1291734_._3_._peg_._2127 and 1291734_._3_._peg_._2127

3. D-cysteine sulfide-lyase (deaminating; pyruvate-forming), EC 4.4.1.15
   H2O + D-Cysteine <=> NH3 + Pyruvate + H+ + H2S  (cytosol)
   Genes: 1291734_._3_._peg_._3302 or 1291734_._3_._peg_._3303 or 1291734_._3_._peg_._3304

4. O3-acetyl-L-serine:hydrogen-sulfide 2-amino-2-carboxyethyltransferase, EC 2.5.1.47, 2.5.1.65
   H2S + O-Acetyl-L-serine => Acetate + L-Cysteine  (cytosol)
   Genes: 1291734_._3_._peg_._1785

5. ATP:L-methionine S-adenosyltransferase, EC 2.5.1.6
   H2O + ATP + L-Methionine => Phosphate + PPi + S-Adenosyl-L-methionine + H+  (cytosol)
   Genes: 1291734_._3_._peg_._2694 or 1291734_._3_._peg_._2695

6. 3-Mercaptolactate:NAD+ oxidoreductase, EC 1.1.1.27
   NAD + 3-Mercaptolactate <=> NADH + H+ + Mercaptopyruvate  (cytosol)
   Genes: 1291734_._3_._peg_._2804

7. Succinyl-CoA:L-homoserine O-succinyltransferase, EC 2.3.1.46
   Succinyl-CoA + L-Homoserine => CoA + O-Succinyl-L-homoserine  (cytosol)
   Genes: 1291734_._3_._peg_._1786

Subsystem: Cysteine and methionine metabolism